One subsystem of SRR9206191.asm1 (Gibbons-Lab/2021_microbiome_course_data), a genome-scale metabolic model of an organism or community that the file does not name: 29 reactions and 2 genes.
The model file names no subsystems; reactions are grouped by the subsystem or pathway that their identifiers have in BiGG, VMH, KEGG or MetaCyc, so a group may be only a fragment of its pathway.

1. MNXR19104
   Chsterol c + NAD+ → Cholest-4-en-3-one + H+ + NADH  (cytosol)
   Genes: k141_62_25

2. MNXR19061
   Cholest-4-en-3-one + NADH + O2 → H+ + H2O + 26-Hydroxycholest-4-en-3-one + NAD+  (cytosol)

3. CYP2
   26-Hydroxycholest-4-en-3-one + NAD+ → H+ + NADH + 26-Oxocholest-4-en-3-one  (cytosol)

4. CYP3
   H+ + NADH + O2 + 26-Oxocholest-4-en-3-one → 26-Carboxycholest-4-en-3-one + H2O + NAD+  (cytosol)

5. MNXR86378
   ATP + 26-Carboxycholest-4-en-3-one + CoA + 3 H+ → ADP + CoA-cholest-4-en-3-one C8 side chain + Phosphate  (cytosol)

6. MNXR87732
   CoA-cholest-4-en-3-one C8 side chain + FAD → CoA-24-ene-cholest-4-en-3-one C8 side chain + FADH2  (cytosol)

7. ECHA191
   CoA-24-ene-cholest-4-en-3-one C8 side chain + H2O ⇌ CoA-24-hydroxy-cholest-4-en-3-one C8 side chain  (cytosol)

8. FADB2
   CoA-24-hydroxy-cholest-4-en-3-one C8 side chain + NAD+ → H+ + NADH + CoA-24-one-cholest-4-en-3-one C8 side chain  (cytosol)

9. MNXR76950
   CoA + CoA-24-one-cholest-4-en-3-one C8 side chain → CoA-cholest-4-en-3-one C5 side chain + Propanoyl-CoA  (cytosol)

10. MNXR87732
   CoA-cholest-4-en-3-one C5 side chain + FAD → CoA-22-ene-cholest-4-en-3-one C5 side chain + FADH2  (cytosol)

11. ECHA192
   CoA-22-ene-cholest-4-en-3-one C5 side chain + H2O ⇌ CoA-22-hydroxy-cholest-4-en-3-one C5 side chain  (cytosol)

12. FADB3
   CoA-22-hydroxy-cholest-4-en-3-one C5 side chain + NAD+ → H+ + NADH + CoA-22-one-cholest-4-en-3-one C5 side chain  (cytosol)

13. MNXR22325
   CoA + CoA-22-one-cholest-4-en-3-one C5 side chain → Acetyl-CoA + CoA-cholest-4-en-3-one C3 side chain  (cytosol)

14. MNXR87738
   CoA-cholest-4-en-3-one C3 side chain + FAD + H+ → CoA-20-ene-cholest-4-en-3-one C5 side chain + FADH2  (cytosol)

15. ECHA193
   CoA-20-ene-cholest-4-en-3-one C5 side chain + H2O ⇌ CoA-20-hydroxy-cholest-4-en-3-one C5 side chain  (cytosol)

16. MNXR76960
   CoA-20-hydroxy-cholest-4-en-3-one C5 side chain → Androst-4-ene-3,17-dione + 4 H+ + Propanoyl-CoA  (cytosol)

17. MNXR85993
   Androst-4-ene-3,17-dione + NAD+ → Androsta-1,4-diene-3,17-dione + H+ + NADH  (cytosol)

18. R09860
   Androsta-1,4-diene-3,17-dione + H+ + NADH + O2 → 9alpha-Hydroxyandrosta-1,4-diene-3,17-dione + H2O + NAD+  (cytosol)

19. MNXR19078
   9alpha-Hydroxyandrosta-1,4-diene-3,17-dione → Secophenol  (cytosol)

20. MNXR75761
   Secophenol + Reduced FMN + O2 → 3,4-Dihydroxy-9,10-secoandrosta-1,3,5(10)-triene-9,17-dione + FMN C17H19N4O9P + H2O  (cytosol)

21. R04597
   3,4-Dihydroxy-9,10-secoandrosta-1,3,5(10)-triene-9,17-dione + O2 → 9,10-disecoandrosta-1(10),2-dien-4-oate  (cytosol)

22. MNXR76953
   9,10-disecoandrosta-1(10),2-dien-4-oate + H2O → (2Z,4Z)-2-Hydroxyhexa-2,4-dienoic acid + 3-[(3aS,4S,7aS)-7a-Methyl-1,5-dioxo-octahydro-1H-inden-4-yl]propanoic acid  (cytosol)

23. R09960
   H2O + (2Z,4Z)-2-Hydroxyhexa-2,4-dienoic acid → 4-Hydroxy-2-oxohexanoic acid + H+  (cytosol)

24. MNXR22341
   ATP + CoA + 3 H+ + 3-[(3aS,4S,7aS)-7a-Methyl-1,5-dioxo-octahydro-1H-inden-4-yl]propanoic acid → AMP + 3-[(3aS,4S,7aS)-7a-Methyl-1,5-dioxo-octahydro-1H-inden-4-yl]propanoyl-CoA; + Diphosphate  (cytosol)
   Genes: k141_38_123

25. HIPB
   H+ + 3-[(3aS,4S,7aS)-7a-Methyl-1,5-dioxo-octahydro-1H-inden-4-yl]propanoyl-CoA; + NADH → 5-hydroxy-3-[(3aS,4S,5R,7aS)-7a-methyl-1,5-dioxo-octahydro-1H-inden-4-yl]propanoyl-CoA + NAD+  (cytosol)

26. MNXR87739
   5-hydroxy-3-[(3aS,4S,5R,7aS)-7a-methyl-1,5-dioxo-octahydro-1H-inden-4-yl]propanoyl-CoA + FAD → FADH2 + (2E)-3-[(3aS,4S,5R,7aS)-5-hydroxy-7a-methyl-1-oxo-octahydro-1H-inden-4-yl]prop-2-enoyl-CoA  (cytosol)

27. MNXR84970
   H2O + (2E)-3-[(3aS,4S,5R,7aS)-5-hydroxy-7a-methyl-1-oxo-octahydro-1H-inden-4-yl]prop-2-enoyl-CoA → 3-[(3aS,4S,5R,7aS)-5-hydroxy-7a-methyl-1-oxo-octahydro-1H-inden-4-yl]-3-hydroxypropanoyl-CoA  (cytosol)

28. MNXR22345
   3-[(3aS,4S,5R,7aS)-5-hydroxy-7a-methyl-1-oxo-octahydro-1H-inden-4-yl]-3-hydroxypropanoyl-CoA + NAD+ → H+ + 3-[(3aS,4S,5R,7aS)-5-hydroxy-7a-methyl-1-oxo-octahydro-1H-inden-4-yl]-3-oxopropanoyl-CoA + NADH  (cytosol)

29. HIAA
   H2O + 3-[(3aS,4S,5R,7aS)-5-hydroxy-7a-methyl-1-oxo-octahydro-1H-inden-4-yl]-3-oxopropanoyl-CoA → Acetyl-CoA + 3-[(3aS,4S,5R,7aS)-5-hydroxy-7a-methyl-1-oxo-octahydro-1H-indene-4-carboxylate  (cytosol)

Genes: k141_62_25, k141_38_123

Subsystem: Cholesterol degradation